# alpha-Linolenic acid metabolism - Desulfuromonas sp. AOP6
KEGG pathway dep00592
Organism: Desulfuromonas sp. AOP6 (Prokaryotes > Bacteria > Thermodesulfobacteriota > Desulfuromonas)
Derived from the reference map by orthology, which does not show that the pathway is active here.
Class: Metabolism > Lipid metabolism

## Reactions
  3-Oxo-OPC8-CoA => OPC6-CoA. OPC6-CoA + Acetyl-CoA <=> CoA + 3-Oxo-OPC8-CoA (R07891, EC 2.3.1.16). Catalysed by acetyl-CoA acyltransferase: AOP6_0868.
  3-Oxo-OPC6-CoA => OPC4-CoA. OPC4-CoA + Acetyl-CoA <=> CoA + 3-Oxo-OPC6-CoA (R07895, EC 2.3.1.16). Catalysed by acetyl-CoA acyltransferase: AOP6_0868.
  3-Oxo-OPC4-CoA => (+)-7-Isojasmonic acid CoA. (+)-7-Isojasmonic acid CoA + Acetyl-CoA <=> CoA + 3-Oxo-OPC4-CoA (R07899, EC 2.3.1.16). Catalysed by acetyl-CoA acyltransferase: AOP6_0868.
  Phosphatidylcholine => (9Z,12Z,15Z)-Octadecatrienoic acid. Phosphatidylcholine + H2O <=> 1-Acyl-sn-glycero-3-phosphocholine + (9Z,12Z,15Z)-Octadecatrienoic acid (R07859, EC 3.1.1.4). Catalysed by phospholipase A1/A2: AOP6_2158.
  Phosphatidylcholine => (9Z,12Z,15Z)-Octadecatrienoic acid. Phosphatidylcholine + H2O <=> 2-Acyl-sn-glycero-3-phosphocholine + (9Z,12Z,15Z)-Octadecatrienoic acid (R07860, EC 3.1.1.32). Catalysed by phospholipase A1/A2: AOP6_2158.
